ethylene biosynthesis II (microbes) in an organism or community that the file does not name
Subsystem of GCA_000012845.1 (dienerlab/2026_strain_course), a genome-scale metabolic model of an organism or community that the file does not name. It holds 6 reactions and 2 genes.

1. L-Glutamate 5-semialdehyde:NAD+ oxidoreductase (rxn00183_c0), EC 1.2.1.88
   H2O + NAD + L-Glutamate5-semialdehyde -> 2 H+ + NADH + L-Glutamate  (cytosol)
   Genes: CP000140_1_2118 or CP000140_1_2282
   KEGG R00245; MetaNetX MNXR103352

2. (S)-1-pyrroline-5-carboxylate:NAD+ oxidoreductase (rxn00503_c0), EC 1.2.1.88
   2 H2O + NAD + 1-Pyrroline-5-carboxylate -> H+ + NADH + L-Glutamate  (cytosol)
   Genes: CP000140_1_2118 or CP000140_1_2282
   KEGG R00707; MetaNetX MNXR102301

3. (S)-1-pyrroline-5-carboxylate:NADP+ oxidoreductase (rxn00504_c0), EC 1.2.1.88
   2 H2O + NADP + 1-Pyrroline-5-carboxylate -> H+ + NADPH + L-Glutamate  (cytosol)
   Genes: CP000140_1_2118 or CP000140_1_2282
   KEGG R00708; MetaNetX MNXR106651

4. L-1-Pyrroline-3-hydroxy-5-carboxylate:NAD+ oxidoreductase (rxn03071_c0), EC 1.2.1.88
   2 H2O + NAD + 3-Hydroxy-L-1-pyrroline-5-carboxylate <-> H+ + NADH + 4-Hydroxy-L-glutamate  (cytosol)
   Genes: CP000140_1_2118 or CP000140_1_2282

5. L-1-Pyrroline-3-hydroxy-5-carboxylate:NADP+ oxidoreductase (rxn03072_c0), EC 1.2.1.88
   2 H2O + NADP + 3-Hydroxy-L-1-pyrroline-5-carboxylate <-> H+ + NADPH + 4-Hydroxy-L-glutamate  (cytosol)
   Genes: CP000140_1_2118 or CP000140_1_2282

6. L-erythro-4-Hydroxyglutamate:NAD+ oxidoreductase (rxn03424_c0), EC 1.2.1.88
   2 H+ + NADH + 4-Hydroxy-L-glutamate <-> H2O + NAD + L-4-Hydroxyglutamatesemialdehyde  (cytosol)
   Genes: CP000140_1_2118 or CP000140_1_2282

Genes: CP000140_1_2118, CP000140_1_2282